iCTH665 (maranasgroup/iCTH669): Purine and Pyrimidine Biosynthesis
Organism: an organism or community that the file does not name
17 reactions and 18 genes.
The model file names no subsystems; reactions are grouped by the subsystem or pathway that their identifiers have in BiGG, VMH, KEGG or MetaCyc, so a group may be only a fragment of its pathway.

1. CTP synthase (glutamine), EC 6.3.4.2
   ATP_c + L Glutamine c + H2O_c + UTP_c => ADP_c + CTP_c + L Glutamate c + 2 H plus c + Phosphate_c  (cytosol)
   Genes: GenBank_CTP_synthase_Clo1313_2597

2. IMP dehydrogenase, EC 1.1.1.205
   H2O_c + inosine monophosphate (IMP) + NAD_c <=> H plus c + NADH_c + xanthosin 5-phosphate (XMP)  (cytosol)
   Genes: GenBank_IMP_dehydrogenase_Clo1313_1542

3. Adenylosuccinate lyase, EC 4.3.2.2
   SAICAR_c <=> AICAR_c + Fumarate_c + H plus c  (cytosol)
   Genes: GenBank_adenylosuccinate_lyase_Clo1313_1481

4. Phosphoribosylaminoimidazolecarboxamide formyltransferase, EC 2.1.2.3
   10 Formyltetrahydrofolate c + AICAR_c <=> FAICAR_c + Tetrahydrofolate_c  (cytosol)
   Genes: GenBank_phosphoribosylaminoimidazolecarboxamide_formyltransferase/IMP_cyclohydrolase_Clo1313_1012

5. IMP cyclohydrolase, EC 2.1.2.3, 3.5.4.10
   H2O_c + inosine monophosphate (IMP) <=> FAICAR_c  (cytosol)
   Genes: GenBank_phosphoribosylaminoimidazolecarboxamide_formyltransferase/IMP_cyclohydrolase_Clo1313_1012

6. Adenylsuccinate lyase, EC 4.3.2.2
   Adenylosuccinate_c <=> AMP_c + Fumarate_c  (cytosol)
   Genes: GenBank_adenylosuccinate_lyase_Clo1313_1481

7. Phosphoribosylaminoimidazole carboxylase (mutase rxn), EC 5.4.99.18
   5 phosphoribosyl 5 carboxyaminoimidazole c + H plus c => 5 Phosphoribosyl 4 carboxy 5 aminoimidazole c  (cytosol)
   Genes: GenBank_phosphoribosylaminoimidazole_carboxylase,_catalytic_subunit_Clo1313_1008

8. Phosphoribosylaminoimidazolesuccinocarboxamide synthase, EC 6.3.2.6
   5 Phosphoribosyl 4 carboxy 5 aminoimidazole c + L Aspartate c + ATP_c => SAICAR_c + ADP_c + H plus c + Phosphate_c  (cytosol)
   Genes: GenBank_phosphoribosylaminoimidazole__succinocarboxamide_synthase_Clo1313_0426 or GenBank_imidazole_glycerol_phosphate_synthase,_glutamine_amidotransferase_subunit_Clo1313_0427 or GenBank_imidazoleglycerol_phosphate_synthase,_cyclase_subunit_Clo1313_0429

9. Orotidine-5'-phosphate decarboxylase, EC 4.1.1.23
   H plus c + Orotidylic acid c => CO2_c + UMP_c  (cytosol)
   Genes: GenBank_orotidine_5'__phosphate_decarboxylase_Clo1313_1266

10. Orotate phosphoribosyltransferase, EC 2.4.2.10
   H plus c + Orotidylic acid c + PPi_c <=> Orotate_c + 5-Phospho-alpha-D-ribose 1-diphosphate  (cytosol)

11. Glutamine phosphoribosyldiphosphate amidotransferase, EC 2.4.2.14
   L Glutamine c + H2O_c + 5-Phospho-alpha-D-ribose 1-diphosphate => L Glutamate c + H plus c + PPi_c + 5 Phosphoribosylamine c  (cytosol)
   Genes: GenBank_amidophosphoribosyltransferase_Clo1313_1009

12. GMP synthase, EC 6.3.4.1, 6.3.5.2
   ATP_c + NH3_c + xanthosin 5-phosphate (XMP) => AMP_c + GMP_c + 2 H plus c + PPi_c  (cytosol)
   Genes: GenBank_GMP_synthase,_large_subunit_Clo1313_1846

13. GMP synthase, EC 6.3.5.2
   ATP_c + L Glutamine c + H2O_c + xanthosin 5-phosphate (XMP) => AMP_c + L Glutamate c + GMP_c + 2 H plus c + PPi_c  (cytosol)
   Genes: GenBank_GMP_synthase,_large_subunit_Clo1313_1846

14. Aspartate carbamoyltransferase, EC 2.1.3.2
   L Aspartate c + Carbamoylphosphate_c => N Carbamoyl L aspartate c + H plus c + Phosphate_c  (cytosol)
   Genes: GenBank_aspartate_carbamoyltransferase_Clo1313_1264

15. Phosphoribosylglycinamide formyltransferase, EC 2.1.2.2
   10 Formyltetrahydrofolate c + GAR_c => N Formyl GAR c + H plus c + Tetrahydrofolate_c  (cytosol)
   Genes: GenBank_phosphoribosylglycinamide_formyltransferase_Clo1313_1011

16. Phosphoribosylformylglycinamidine synthase, EC 6.3.5.3
   ATP_c + N Formyl GAR c + L Glutamine c + H2O_c => ADP_c + 5 Phosphoribosylformylglycinamidine c + L Glutamate c + H plus c + Phosphate_c  (cytosol)
   Genes: GenBank_phosphoribosylformylglycinamidine_synthase_Clo1313_1683 or GenBank_hypothetical_protein_Clo1313_2654 or GenBank_hypothetical_protein_Clo1313_0605

17. Phosphoribosylaminoimidazole synthase, EC 6.3.3.1
   ATP_c + 5 Phosphoribosylformylglycinamidine c => ADP_c + AIR_c + H plus c + Phosphate_c  (cytosol)
   Genes: GenBank_phosphoribosylformylglycinamidine_cyclo__ligase_Clo1313_1010 or GenBank_AIR_synthase_related_protein_domain_protein_Clo1313_1154

Genes: GenBank_CTP_synthase_Clo1313_2597, GenBank_amidophosphoribosyltransferase_Clo1313_1009, GenBank_adenylosuccinate_lyase_Clo1313_1481, GenBank_phosphoribosylaminoimidazolecarboxamide_formyltransferase/IMP_cyclohydrolase_Clo1313_1012, GenBank_IMP_dehydrogenase_Clo1313_1542, GenBank_GMP_synthase,_large_subunit_Clo1313_1846, GenBank_aspartate_carbamoyltransferase_Clo1313_1264, GenBank_phosphoribosylformylglycinamidine_cyclo__ligase_Clo1313_1010, GenBank_AIR_synthase_related_protein_domain_protein_Clo1313_1154, GenBank_phosphoribosylglycinamide_formyltransferase_Clo1313_1011, GenBank_phosphoribosylformylglycinamidine_synthase_Clo1313_1683, GenBank_hypothetical_protein_Clo1313_2654, GenBank_hypothetical_protein_Clo1313_0605, GenBank_phosphoribosylaminoimidazole__succinocarboxamide_synthase_Clo1313_0426, GenBank_imidazole_glycerol_phosphate_synthase,_glutamine_amidotransferase_subunit_Clo1313_0427, GenBank_imidazoleglycerol_phosphate_synthase,_cyclase_subunit_Clo1313_0429, GenBank_phosphoribosylaminoimidazole_carboxylase,_catalytic_subunit_Clo1313_1008, GenBank_orotidine_5'__phosphate_decarboxylase_Clo1313_1266